A KEGG organism pathway
Organism: Oxalobacter vibrioformis (Prokaryotes > Bacteria > Betaproteobacteria > Oxalobacter)
The steps and any description are KEGG's general ones. This genome's genes are matched to them by orthology.
Only part of this genome's gene assignments is listed here. (part 1 of 2)

## Reaction sequence 1
1) Pyruvate <=> (S)-2-Acetolactate. (S)-2-Acetolactate + CO2 <=> 2 Pyruvate (R00226, EC 2.2.1.6). Catalysed by acetolactate synthase I/II/III large subunit: NB640_08500; acetolactate synthase I/III small subunit: ilvN (NB640_08495).
2) (S)-2-Acetolactate <=> 3-Hydroxy-3-methyl-2-oxobutanoic acid (R05071, EC 1.1.1.86). Catalysed by ketol-acid reductoisomerase: ilvC (NB640_08490).
3) 3-Hydroxy-3-methyl-2-oxobutanoic acid <=> (R)-2,3-Dihydroxy-3-methylbutanoate. (R)-2,3-Dihydroxy-3-methylbutanoate + NADP+ <=> 3-Hydroxy-3-methyl-2-oxobutanoic acid + NADPH + H+ (R04440, EC 1.1.1.86). Catalysed by ketol-acid reductoisomerase: ilvC.
  Alternative to steps 2-3: (S)-2-Acetolactate => (R)-2,3-Dihydroxy-3-methylbutanoate. (R)-2,3-Dihydroxy-3-methylbutanoate + NADP+ <=> (S)-2-Acetolactate + NADPH + H+ (R04439, EC 1.1.1.86). Catalysed by ketol-acid reductoisomerase: ilvC.
4) (R)-2,3-Dihydroxy-3-methylbutanoate <=> 3-Methyl-2-oxobutanoic acid. (R)-2,3-Dihydroxy-3-methylbutanoate <=> 3-Methyl-2-oxobutanoic acid + H2O (R04441, EC 4.2.1.9). Catalysed by dihydroxy-acid dehydratase: ilvD (NB640_08055).
5) 3-Methyl-2-oxobutanoic acid <=> L-Valine. L-Valine + 2-Oxoglutarate <=> 3-Methyl-2-oxobutanoic acid + L-Glutamate (R01214, EC 2.6.1.42). Catalysed by branched-chain amino acid aminotransferase: NB640_02145.
6) New starting compound: 2-Oxobutanoate <=> (S)-2-Aceto-2-hydroxybutanoate. Pyruvate + 2-Oxobutanoate <=> (S)-2-Aceto-2-hydroxybutanoate + CO2 (R08648, EC 2.2.1.6). Catalysed by acetolactate synthase I/II/III large subunit: NB640_08500; acetolactate synthase I/III small subunit: ilvN.
7) (S)-2-Aceto-2-hydroxybutanoate <=> (R)-3-Hydroxy-3-methyl-2-oxopentanoate (R05069, EC 1.1.1.86). Catalysed by ketol-acid reductoisomerase: ilvC.
8) (R)-3-Hydroxy-3-methyl-2-oxopentanoate <=> (R)-2,3-Dihydroxy-3-methylpentanoate. (R)-2,3-Dihydroxy-3-methylpentanoate + NADP+ <=> (R)-3-Hydroxy-3-methyl-2-oxopentanoate + NADPH + H+ (R05068, EC 1.1.1.86). Catalysed by ketol-acid reductoisomerase: ilvC.
9) (R)-2,3-Dihydroxy-3-methylpentanoate <=> (S)-3-Methyl-2-oxopentanoic acid. (R)-2,3-Dihydroxy-3-methylpentanoate <=> (S)-3-Methyl-2-oxopentanoic acid + H2O (R05070, EC 4.2.1.9). Catalysed by dihydroxy-acid dehydratase: ilvD.
10) (S)-3-Methyl-2-oxopentanoic acid <=> L-Isoleucine. L-Isoleucine + 2-Oxoglutarate <=> (S)-3-Methyl-2-oxopentanoic acid + L-Glutamate (R02199, EC 2.6.1.42). Catalysed by branched-chain amino acid aminotransferase: NB640_02145.

## Reaction sequence 2
1) 5-Phospho-alpha-D-ribose 1-diphosphate <=> 1-(5-Phospho-D-ribosyl)-ATP. 1-(5-Phospho-D-ribosyl)-ATP + Diphosphate <=> ATP + 5-Phospho-alpha-D-ribose 1-diphosphate (R01071, EC 2.4.2.17). Catalysed by ATP phosphoribosyltransferase: hisG (NB640_07165); ATP phosphoribosyltransferase regulatory subunit: NB640_02885.
2) 1-(5-Phospho-D-ribosyl)-ATP <=> Phosphoribosyl-AMP. 1-(5-Phospho-D-ribosyl)-ATP + H2O <=> Phosphoribosyl-AMP + Diphosphate (R04035, EC 3.6.1.31). Catalysed by phosphoribosyl-ATP pyrophosphohydrolase: NB640_07125.
3) Phosphoribosyl-AMP <=> 5-(5-Phospho-D-ribosylaminoformimino)-1-(5-phosphoribosyl)-imidazole-4-carboxamide. Phosphoribosyl-AMP + H2O <=> 5-(5-Phospho-D-ribosylaminoformimino)-1-(5-phosphoribosyl)-imidazole-4-carboxamide (R04037, EC 3.5.4.19). Catalysed by phosphoribosyl-AMP cyclohydrolase: hisI (NB640_07130).
4) 5-(5-Phospho-D-ribosylaminoformimino)-1-(5-phosphoribosyl)-imidazole-4-carboxamide <=> N-(5'-Phospho-D-1'-ribulosylformimino)-5-amino-1-(5''-phospho-D-ribosyl)-4-imidazolecarboxamide (R04640, EC 5.3.1.16). Catalysed by phosphoribosylformimino-5-aminoimidazole carboxamide ribotide isomerase: hisA (NB640_07140).
5) N-(5'-Phospho-D-1'-ribulosylformimino)-5-amino-1-(5''-phospho-D-ribosyl)-4-imidazolecarboxamide <=> D-erythro-1-(Imidazol-4-yl)glycerol 3-phosphate. N-(5'-Phospho-D-1'-ribulosylformimino)-5-amino-1-(5''-phospho-D-ribosyl)-4-imidazolecarboxamide + L-Glutamine <=> D-erythro-1-(Imidazol-4-yl)glycerol 3-phosphate + 1-(5'-Phosphoribosyl)-5-amino-4-imidazolecarboxamide + L-Glutamate (R04558, EC 4.3.2.10). Catalysed by imidazole glycerol-phosphate synthase subunit HisF: hisF (NB640_07135); imidazole glycerol-phosphate synthase subunit HisH: hisH (NB640_07145).
6) D-erythro-1-(Imidazol-4-yl)glycerol 3-phosphate <=> 3-(Imidazol-4-yl)-2-oxopropyl phosphate. D-erythro-1-(Imidazol-4-yl)glycerol 3-phosphate <=> 3-(Imidazol-4-yl)-2-oxopropyl phosphate + H2O (R03457, EC 4.2.1.19). Catalysed by imidazoleglycerol-phosphate dehydratase: hisB (NB640_07150).
7) 3-(Imidazol-4-yl)-2-oxopropyl phosphate <=> L-Histidinol phosphate. L-Histidinol phosphate + 2-Oxoglutarate <=> 3-(Imidazol-4-yl)-2-oxopropyl phosphate + L-Glutamate (R03243, EC 2.6.1.9). Catalysed by histidinol-phosphate aminotransferase: hisC (NB640_07155), hisC (NB640_08800).
8) L-Histidinol phosphate <=> L-Histidinol. L-Histidinol phosphate + H2O <=> L-Histidinol + Orthophosphate (R03013, EC 3.1.3.15). Catalysed by histidinol-phosphatase: NB640_04890.
9) L-Histidinol <=> L-Histidinal. L-Histidinol + NAD+ <=> L-Histidinal + NADH + H+ (R03012, EC 1.1.1.23). Catalysed by histidinol dehydrogenase: hisD (NB640_07160).
10) L-Histidinal <=> L-Histidine. L-Histidinal + H2O + NAD+ <=> L-Histidine + NADH + H+ (R01163, EC 1.1.1.23). Catalysed by histidinol dehydrogenase: hisD.

## Reaction sequence 3
1) Phosphoenolpyruvate + D-Erythrose 4-phosphate <=> 2-Dehydro-3-deoxy-D-arabino-heptonate 7-phosphate. Phosphoenolpyruvate + D-Erythrose 4-phosphate + H2O <=> 2-Dehydro-3-deoxy-D-arabino-heptonate 7-phosphate + Orthophosphate (R01826, EC 2.5.1.54). Catalysed by 3-deoxy-7-phosphoheptulonate synthase: aroG (NB640_05840).
2) 2-Dehydro-3-deoxy-D-arabino-heptonate 7-phosphate <=> 3-Dehydroquinate. 2-Dehydro-3-deoxy-D-arabino-heptonate 7-phosphate <=> 3-Dehydroquinate + Orthophosphate (R03083, EC 4.2.3.4). Catalysed by 3-dehydroquinate synthase: aroKB (NB640_08015).
3) 3-Dehydroquinate <=> 3-Dehydroshikimate. 3-Dehydroquinate <=> 3-Dehydroshikimate + H2O (R03084, EC 4.2.1.10). Catalysed by 3-dehydroquinate dehydratase II: aroQ (NB640_05295).
4) 3-Dehydroshikimate <=> Shikimate. Shikimate + NADP+ <=> 3-Dehydroshikimate + NADPH + H+ (R02413, EC 1.1.1.25). Catalysed by shikimate dehydrogenase: aroE (NB640_05265).
5) Shikimate <=> Shikimate 3-phosphate. ATP + Shikimate <=> ADP + Shikimate 3-phosphate (R02412, EC 2.7.1.71). Catalysed by shikimate kinase / 3-dehydroquinate synthase: aroKB.
6) Shikimate 3-phosphate <=> 5-O-(1-Carboxyvinyl)-3-phosphoshikimate. Phosphoenolpyruvate + Shikimate 3-phosphate <=> Orthophosphate + 5-O-(1-Carboxyvinyl)-3-phosphoshikimate (R03460, EC 2.5.1.19). Catalysed by 3-phosphoshikimate 1-carboxyvinyltransferase: aroA (NB640_08810).
7) 5-O-(1-Carboxyvinyl)-3-phosphoshikimate <=> Chorismate. 5-O-(1-Carboxyvinyl)-3-phosphoshikimate <=> Chorismate + Orthophosphate (R01714, EC 4.2.3.5). Catalysed by chorismate synthase: aroC (NB640_03945).

## Reaction sequence 4
1) Chorismate <=> Anthranilate. Chorismate + Ammonia <=> Anthranilate + Pyruvate + H2O (R00985, EC 4.1.3.27). Catalysed by anthranilate synthase component I: trpE (NB640_05395); anthranilate synthase component II: NB640_06405. Alternatively: Chorismate + L-Glutamine <=> Anthranilate + Pyruvate + L-Glutamate (R00986, EC 4.1.3.27). Catalysed by anthranilate synthase component I: trpE; anthranilate synthase component II: NB640_06405.
2) Anthranilate <=> N-(5-Phospho-D-ribosyl)anthranilate. N-(5-Phospho-D-ribosyl)anthranilate + Diphosphate <=> Anthranilate + 5-Phospho-alpha-D-ribose 1-diphosphate (R01073, EC 2.4.2.18). Catalysed by anthranilate phosphoribosyltransferase: trpD (NB640_06400).
3) N-(5-Phospho-D-ribosyl)anthranilate <=> 1-(2-Carboxyphenylamino)-1-deoxy-D-ribulose 5-phosphate (R03509, EC 5.3.1.24). Catalysed by phosphoribosylanthranilate isomerase: NB640_03900.
4) 1-(2-Carboxyphenylamino)-1-deoxy-D-ribulose 5-phosphate <=> Indoleglycerol phosphate. 1-(2-Carboxyphenylamino)-1-deoxy-D-ribulose 5-phosphate <=> Indoleglycerol phosphate + CO2 + H2O (R03508, EC 4.1.1.48). Catalysed by indole-3-glycerol phosphate synthase: trpC (NB640_06395).
5) Indoleglycerol phosphate <=> L-Tryptophan. L-Serine + Indoleglycerol phosphate <=> L-Tryptophan + D-Glyceraldehyde 3-phosphate + H2O (R02722, EC 4.2.1.20). Catalysed by tryptophan synthase alpha chain: trpA (NB640_03890); tryptophan synthase beta chain: trpB (NB640_03895), trpB (NB640_05915).

## Reaction sequence 5
1) L-Aspartate <=> 4-Phospho-L-aspartate. ATP + L-Aspartate <=> ADP + 4-Phospho-L-aspartate (R00480, EC 2.7.2.4). Catalysed by aspartate kinase: NB640_09410.
2) 4-Phospho-L-aspartate <=> L-Aspartate 4-semialdehyde. L-Aspartate 4-semialdehyde + Orthophosphate + NADP+ <=> 4-Phospho-L-aspartate + NADPH + H+ (R02291, EC 1.2.1.11). Catalysed by aspartate-semialdehyde dehydrogenase: asd (NB640_03915).
3) L-Aspartate 4-semialdehyde <=> L-Homoserine. L-Homoserine + NAD+ <=> L-Aspartate 4-semialdehyde + NADH + H+ (R01773, EC 1.1.1.3). Catalysed by homoserine dehydrogenase: NB640_11260. Alternatively: L-Homoserine + NADP+ <=> L-Aspartate 4-semialdehyde + NADPH + H+ (R01775, EC 1.1.1.3). Catalysed by homoserine dehydrogenase: NB640_11260.
4) L-Homoserine <=> O-Phospho-L-homoserine. ATP + L-Homoserine <=> ADP + O-Phospho-L-homoserine (R01771, EC 2.7.1.39). Catalysed by homoserine kinase type II: NB640_06565.
5) O-Phospho-L-homoserine <=> L-Threonine. O-Phospho-L-homoserine + H2O <=> L-Threonine + Orthophosphate (R01466, EC 4.2.3.1). Catalysed by threonine synthase: thrC (NB640_01170).

## Reaction sequence 6
1) L-Valine <=> 3-Methyl-2-oxobutanoic acid. Reaction R01214 (NB640_02145), as in step 5 of reaction sequence 1.
2) 3-Methyl-2-oxobutanoic acid <=> 2-Dehydropantoate. 5,10-Methylenetetrahydrofolate + 3-Methyl-2-oxobutanoic acid + H2O <=> Tetrahydrofolate + 2-Dehydropantoate (R01226, EC 2.1.2.11). Catalysed by 3-methyl-2-oxobutanoate hydroxymethyltransferase: panB (NB640_04910).
3) 2-Dehydropantoate <=> (R)-Pantoate. (R)-Pantoate + NADP+ <=> 2-Dehydropantoate + NADPH + H+ (R02472, EC 1.1.1.169). Catalysed by 2-dehydropantoate 2-reductase: NB640_03025, NB640_05095.
4) New starting compound: L-Aspartate <=> beta-Alanine. L-Aspartate <=> beta-Alanine + CO2 (R00489, EC 4.1.1.11). Catalysed by aspartate 1-decarboxylase: NB640_05140.
5) (R)-Pantoate + beta-Alanine <=> Pantothenate. ATP + (R)-Pantoate + beta-Alanine <=> AMP + Diphosphate + Pantothenate (R02473, EC 6.3.2.1). Catalysed by pantoate--beta-alanine ligase: panC (NB640_03390).

## Reaction sequence 7
1) 3-Methyl-2-oxobutanoic acid + Acetyl-CoA <=> alpha-Isopropylmalate. alpha-Isopropylmalate + CoA <=> Acetyl-CoA + 3-Methyl-2-oxobutanoic acid + H2O (R01213, EC 2.3.3.13). Catalysed by 2-isopropylmalate synthase: NB640_09040.
2) alpha-Isopropylmalate <=> (2R,3S)-3-Isopropylmalate. alpha-Isopropylmalate <=> 2-Isopropylmaleate + H2O (R03968, EC 4.2.1.33). Catalysed by 3-isopropylmalate/(R)-2-methylmalate dehydratase large subunit: leuC (NB640_03935); 3-isopropylmalate/(R)-2-methylmalate dehydratase small subunit: leuD (NB640_03925). Then: (2R,3S)-3-Isopropylmalate <=> 2-Isopropylmaleate + H2O (R04001, EC 4.2.1.33). Catalysed by 3-isopropylmalate/(R)-2-methylmalate dehydratase large subunit: leuC; 3-isopropylmalate/(R)-2-methylmalate dehydratase small subunit: leuD.
3) (2R,3S)-3-Isopropylmalate => 4-Methyl-2-oxopentanoate. (2R,3S)-3-Isopropylmalate + NAD+ <=> (2S)-2-Isopropyl-3-oxosuccinate + NADH + H+ (R04426, EC 1.1.1.85). Catalysed by 3-isopropylmalate dehydrogenase: leuB (NB640_03920). Then: 4-Methyl-2-oxopentanoate + CO2 <=> (2S)-2-Isopropyl-3-oxosuccinate (R01652). Non-enzymatic.

## Reaction sequence 8
1) Chorismate <=> Prephenate (R01715, EC 5.4.99.5). Catalysed by chorismate mutase / prephenate dehydratase: pheA (NB640_08795).
2) Prephenate <=> Phenylpyruvate. Prephenate <=> Phenylpyruvate + H2O + CO2 (R01373, EC 4.2.1.51). Catalysed by chorismate mutase / prephenate dehydratase: pheA.
3) Phenylpyruvate <=> L-Phenylalanine. L-Phenylalanine + 2-Oxoglutarate <=> Phenylpyruvate + L-Glutamate (R00694, EC 2.6.1.57, 2.6.1.9). Catalysed by histidinol-phosphate aminotransferase: hisC; aromatic-amino-acid transaminase: NB640_11330.

## Reaction sequence 9
1) L-Serine <=> O-Acetyl-L-serine. L-Serine + Acetyl-CoA <=> O-Acetyl-L-serine + CoA (R00586, EC 2.3.1.30). Catalysed by serine O-acetyltransferase: cysE (NB640_09325).
2) O-Acetyl-L-serine + Hydrogen sulfide <=> L-Cysteine. O-Acetyl-L-serine + Hydrogen sulfide <=> L-Cysteine + Acetate (R00897, EC 2.5.1.47). Catalysed by cysteine synthase: cysK (NB640_02600), cysK (NB640_12770).

## Reaction sequence 10 (genes listed for only part of it)
1) GTP <=> 2,5-Diamino-6-(5-phospho-D-ribosylamino)pyrimidin-4(3H)-one. GTP + 4 H2O <=> Formate + 2,5-Diamino-6-(5-phospho-D-ribosylamino)pyrimidin-4(3H)-one + 2 Orthophosphate (R00425, EC 3.5.4.25). Catalysed by 3,4-dihydroxy 2-butanone 4-phosphate synthase / GTP cyclohydrolase II: ribBA (NB640_06080).
2) 2,5-Diamino-6-(5-phospho-D-ribosylamino)pyrimidin-4(3H)-one <=> 5-Amino-6-(5'-phosphoribosylamino)uracil. 2,5-Diamino-6-(5-phospho-D-ribosylamino)pyrimidin-4(3H)-one + H2O <=> 5-Amino-6-(5'-phosphoribosylamino)uracil + Ammonia (R03459, EC 3.5.4.26). Catalysed by diaminohydroxyphosphoribosylaminopyrimidine deaminase / 5-amino-6-(5-phosphoribosylamino)uracil reductase: ribD (NB640_06235).
3) 5-Amino-6-(5'-phosphoribosylamino)uracil <=> 5-Amino-6-(5'-phospho-D-ribitylamino)uracil. 5-Amino-6-(5'-phospho-D-ribitylamino)uracil + NADP+ <=> 5-Amino-6-(5'-phosphoribosylamino)uracil + NADPH + H+ (R03458, EC 1.1.1.193). Catalysed by diaminohydroxyphosphoribosylaminopyrimidine deaminase / 5-amino-6-(5-phosphoribosylamino)uracil reductase: ribD.
4) 5-Amino-6-(5'-phospho-D-ribitylamino)uracil <=> 5-Amino-6-(1-D-ribitylamino)uracil. Reaction R07280.
5) New starting compound: D-Ribulose 5-phosphate <=> L-3,4-Dihydroxybutan-2-one 4-phosphate. D-Ribulose 5-phosphate <=> L-3,4-Dihydroxybutan-2-one 4-phosphate + Formate (R07281, EC 4.1.99.12). Catalysed by 3,4-dihydroxy 2-butanone 4-phosphate synthase / GTP cyclohydrolase II: ribBA.
6) 5-Amino-6-(1-D-ribitylamino)uracil + L-3,4-Dihydroxybutan-2-one 4-phosphate <=> 6,7-Dimethyl-8-(D-ribityl)lumazine. 5-Amino-6-(1-D-ribitylamino)uracil + L-3,4-Dihydroxybutan-2-one 4-phosphate <=> 6,7-Dimethyl-8-(D-ribityl)lumazine + 2 H2O + Orthophosphate (R04457, EC 2.5.1.78). Catalysed by 6,7-dimethyl-8-ribityllumazine synthase: ribH (NB640_06085).
7) 6,7-Dimethyl-8-(D-ribityl)lumazine <=> Riboflavin. 2 6,7-Dimethyl-8-(D-ribityl)lumazine <=> Riboflavin + 5-Amino-6-(1-D-ribitylamino)uracil (R00066, EC 2.5.1.9). Catalysed by riboflavin synthase: NB640_06230.
8) Riboflavin <=> FMN. ATP + Riboflavin <=> ADP + FMN (R00549, EC 2.7.1.26). Catalysed by riboflavin kinase / FMN adenylyltransferase: NB640_08650.
9) FMN <=> FAD. ATP + FMN <=> Diphosphate + FAD (R00161, EC 2.7.7.2). Catalysed by riboflavin kinase / FMN adenylyltransferase: NB640_08650.

## Reaction sequence 11 (genes listed for only part of it)
1) D-Glyceraldehyde 3-phosphate + Pyruvate <=> 1-Deoxy-D-xylulose 5-phosphate. Pyruvate + D-Glyceraldehyde 3-phosphate <=> 1-Deoxy-D-xylulose 5-phosphate + CO2 (R05636, EC 2.2.1.7). Catalysed by 1-deoxy-D-xylulose-5-phosphate synthase: dxs (NB640_06530).
2) 1-Deoxy-D-xylulose 5-phosphate <=> 2-C-Methyl-D-erythritol 4-phosphate. 2-C-Methyl-D-erythritol 4-phosphate + NADP+ <=> 1-Deoxy-D-xylulose 5-phosphate + NADPH + H+ (R05688, EC 1.1.1.267). Catalysed by 1-deoxy-D-xylulose-5-phosphate reductoisomerase: ispC (NB640_02415).
3) 2-C-Methyl-D-erythritol 4-phosphate <=> 4-(Cytidine 5'-diphospho)-2-C-methyl-D-erythritol. 2-C-Methyl-D-erythritol 4-phosphate + CTP <=> 4-(Cytidine 5'-diphospho)-2-C-methyl-D-erythritol + Diphosphate (R05633, EC 2.7.7.60). Catalysed by 2-C-methyl-D-erythritol 4-phosphate cytidylyltransferase: ispD (NB640_01215).
4) 4-(Cytidine 5'-diphospho)-2-C-methyl-D-erythritol <=> 2-Phospho-4-(cytidine 5'-diphospho)-2-C-methyl-D-erythritol. 4-(Cytidine 5'-diphospho)-2-C-methyl-D-erythritol + ATP <=> 2-Phospho-4-(cytidine 5'-diphospho)-2-C-methyl-D-erythritol + ADP (R05634, EC 2.7.1.148). Catalysed by 4-diphosphocytidyl-2-C-methyl-D-erythritol kinase: ispE (NB640_07510).
5) 2-Phospho-4-(cytidine 5'-diphospho)-2-C-methyl-D-erythritol <=> 2-C-Methyl-D-erythritol 2,4-cyclodiphosphate. 2-Phospho-4-(cytidine 5'-diphospho)-2-C-methyl-D-erythritol <=> 2-C-Methyl-D-erythritol 2,4-cyclodiphosphate + CMP (R05637, EC 4.6.1.12). Catalysed by 2-C-methyl-D-erythritol 2,4-cyclodiphosphate synthase: ispF (NB640_01210).
6) 2-C-Methyl-D-erythritol 2,4-cyclodiphosphate <=> 1-Hydroxy-2-methyl-2-butenyl 4-diphosphate. 2-C-Methyl-D-erythritol 2,4-cyclodiphosphate + 2 Reduced ferredoxin <=> 1-Hydroxy-2-methyl-2-butenyl 4-diphosphate + H2O + 2 Oxidized ferredoxin (R08689, EC 1.17.7.1). Catalysed by (E)-4-hydroxy-3-methylbut-2-enyl-diphosphate synthase: ispG (NB640_02930). Alternatively: 1-Hydroxy-2-methyl-2-butenyl 4-diphosphate + H2O + Oxidized flavodoxin <=> 2-C-Methyl-D-erythritol 2,4-cyclodiphosphate + Reduced flavodoxin (R10859, EC 1.17.7.3). Catalysed by (E)-4-hydroxy-3-methylbut-2-enyl-diphosphate synthase: ispG.
7) 1-Hydroxy-2-methyl-2-butenyl 4-diphosphate <=> Isopentenyl diphosphate. 1-Hydroxy-2-methyl-2-butenyl 4-diphosphate + 2 Reduced ferredoxin + 2 H+ <=> Isopentenyl diphosphate + 2 Oxidized ferredoxin + H2O (R05884, EC 1.17.7.4). Catalysed by 4-hydroxy-3-methylbut-2-en-1-yl diphosphate reductase: ispH (NB640_02640).
8) Isopentenyl diphosphate <=> Dimethylallyl diphosphate. Reaction R01123.

## Reaction sequence 12 (genes listed for only part of it)
1) L-Aspartate <=> 4-Phospho-L-aspartate. Reaction R00480 (NB640_09410), as in step 1 of reaction sequence 5.
2) 4-Phospho-L-aspartate <=> L-Aspartate 4-semialdehyde. Reaction R02291 (asd), as in step 2 of reaction sequence 5.
3) L-Aspartate 4-semialdehyde <=> (2S,4S)-4-Hydroxy-2,3,4,5-tetrahydrodipicolinate. L-Aspartate 4-semialdehyde + Pyruvate <=> (2S,4S)-4-Hydroxy-2,3,4,5-tetrahydrodipicolinate + H2O (R10147, EC 4.3.3.7). Catalysed by 4-hydroxy-tetrahydrodipicolinate synthase: dapA (NB640_04110).
4) (2S,4S)-4-Hydroxy-2,3,4,5-tetrahydrodipicolinate <=> 2,3,4,5-Tetrahydrodipicolinate. 2,3,4,5-Tetrahydrodipicolinate + NAD+ + H2O <=> (2S,4S)-4-Hydroxy-2,3,4,5-tetrahydrodipicolinate + NADH + H+ (R04198, EC 1.17.1.8). Catalysed by 4-hydroxy-tetrahydrodipicolinate reductase: dapB (NB640_07690). Alternatively: 2,3,4,5-Tetrahydrodipicolinate + NADP+ + H2O <=> (2S,4S)-4-Hydroxy-2,3,4,5-tetrahydrodipicolinate + NADPH + H+ (R04199, EC 1.17.1.8). Catalysed by 4-hydroxy-tetrahydrodipicolinate reductase: dapB.
5) 2,3,4,5-Tetrahydrodipicolinate <=> LL-2,6-Diaminoheptanedioate. Reaction R07613.
6) LL-2,6-Diaminoheptanedioate <=> meso-2,6-Diaminoheptanedioate (R02735, EC 5.1.1.7). Catalysed by diaminopimelate epimerase: dapF (NB640_08755).
7) meso-2,6-Diaminoheptanedioate <=> L-Lysine. meso-2,6-Diaminoheptanedioate <=> L-Lysine + CO2 (R00451, EC 4.1.1.20). Catalysed by diaminopimelate decarboxylase: lysA (NB640_08005).

## Reaction sequence 13 (genes listed for only part of it)
1) Chorismate <=> 4-Hydroxybenzoate. Reaction R01302.
2) 4-Hydroxybenzoate + all-trans-Polyprenyl diphosphate <=> 4-Hydroxy-3-polyprenylbenzoate. all-trans-Polyprenyl diphosphate + 4-Hydroxybenzoate <=> 4-Hydroxy-3-polyprenylbenzoate + Diphosphate (R05000, EC 2.5.1.39). Catalysed by 4-hydroxybenzoate polyprenyltransferase: ubiA (NB640_07035).
3) 4-Hydroxy-3-polyprenylbenzoate <=> 2-Polyprenylphenol. Reaction R04985.
4) 2-Polyprenylphenol <=> 2-Polyprenyl-6-hydroxyphenol. 2-Polyprenylphenol + Prephenate + Acceptor <=> 2-Polyprenyl-6-hydroxyphenol + Phenylpyruvate + CO2 + Reduced acceptor (R13439, EC 1.97.1.15). Catalysed by 2-(all-trans-polyprenyl)phenol 6-hydroxylase (prephenate) UbiU: NB640_01265; 2-(all-trans-polyprenyl)phenol 6-hydroxylase (prephenate) UbiV: NB640_01260.
5) 2-Polyprenyl-6-hydroxyphenol <=> 2-Polyprenyl-6-methoxyphenol. 2-Polyprenyl-6-hydroxyphenol + S-Adenosyl-L-methionine <=> 2-Polyprenyl-6-methoxyphenol + S-Adenosyl-L-homocysteine (R08769, EC 2.1.1.222). Catalysed by 2-polyprenyl-6-hydroxyphenyl methylase / 3-demethylubiquinone-9 3-methyltransferase: ubiG (NB640_08775).
6) 2-Polyprenyl-6-methoxyphenol <=> 2-Methoxy-6-all-trans-polyprenyl-1,4-benzoquinol. 2-Polyprenyl-6-methoxyphenol + Prephenate + Acceptor <=> 2-Methoxy-6-all-trans-polyprenyl-1,4-benzoquinol + Phenylpyruvate + CO2 + Reduced acceptor (R13440, EC 1.97.1.15). Catalysed by 2-(all-trans-polyprenyl)phenol 6-hydroxylase (prephenate) UbiU: NB640_01265; 2-(all-trans-polyprenyl)phenol 6-hydroxylase (prephenate) UbiV: NB640_01260.
7) 2-Methoxy-6-all-trans-polyprenyl-1,4-benzoquinol <=> 5-Methoxy-2-methyl-3-(all-trans-polyprenyl)benzene-1,4-diol. S-Adenosyl-L-methionine + 2-Methoxy-6-all-trans-polyprenyl-1,4-benzoquinol <=> S-Adenosyl-L-homocysteine + 5-Methoxy-2-methyl-3-(all-trans-polyprenyl)benzene-1,4-diol (R09737, EC 2.1.1.201). Catalysed by demethylmenaquinone methyltransferase / 2-methoxy-6-polyprenyl-1,4-benzoquinol methylase: ubiE (NB640_07560).
8) 5-Methoxy-2-methyl-3-(all-trans-polyprenyl)benzene-1,4-diol <=> 3-Demethylubiquinol. 5-Methoxy-2-methyl-3-(all-trans-polyprenyl)benzene-1,4-diol + Prephenate + Acceptor <=> 3-Demethylubiquinol + Phenylpyruvate + CO2 + Reduced acceptor (R13441, EC 1.97.1.15). Catalysed by 2-(all-trans-polyprenyl)phenol 6-hydroxylase (prephenate) UbiU: NB640_01265; 2-(all-trans-polyprenyl)phenol 6-hydroxylase (prephenate) UbiV: NB640_01260.
9) 3-Demethylubiquinol <=> Ubiquinol. S-Adenosyl-L-methionine + 3-Demethylubiquinol <=> S-Adenosyl-L-homocysteine + Ubiquinol (R12657, EC 2.1.1.64). Catalysed by 2-polyprenyl-6-hydroxyphenyl methylase / 3-demethylubiquinone-9 3-methyltransferase: ubiG.

## Reaction sequence 14 (genes listed for only part of it)
1) Acetyl-CoA + Oxaloacetate <=> Citrate. Citrate + CoA <=> Acetyl-CoA + H2O + Oxaloacetate (R00351, EC 2.3.3.1). Catalysed by citrate synthase: gltA (NB640_10795).
2) Citrate <=> cis-Aconitate. Citrate <=> cis-Aconitate + H2O (R01325, EC 4.2.1.3). Catalysed by aconitate hydratase: acnA (NB640_10050).
3) cis-Aconitate <=> Isocitrate. Isocitrate <=> cis-Aconitate + H2O (R01900, EC 4.2.1.3). Catalysed by aconitate hydratase: acnA.
4) Isocitrate <=> Glyoxylate. Reaction R00479.
5) Acetyl-CoA + Glyoxylate <=> (S)-Malate. (S)-Malate + CoA <=> Acetyl-CoA + H2O + Glyoxylate (R00472, EC 2.3.3.9). Catalysed by malate synthase: NB640_01605.
6) (S)-Malate <=> Oxaloacetate. Reaction R00342.

## Reaction sequence 15 (genes listed for only part of it)
1) D-Glucose 1-phosphate <=> ADP-glucose. ATP + D-Glucose 1-phosphate <=> Diphosphate + ADP-glucose (R00948, EC 2.7.7.27). Catalysed by glucose-1-phosphate adenylyltransferase: glgC (NB640_04340).
2) ADP-glucose <=> Amylose. ADP-glucose + Amylose <=> ADP + Amylose (R02421, EC 2.4.1.21). Catalysed by starch synthase: glgA (NB640_04335).
3) Amylose <=> Starch (R02110, EC 2.4.1.18). Catalysed by 1,4-alpha-glucan branching enzyme: glgB (NB640_04355).
4) Starch <=> Maltodextrin. Starch + n H2O <=> (n+1) Maltodextrin (R11261, EC 3.2.1.68). Catalysed by isoamylase: glgX (NB640_04350).
5) Maltodextrin <=> 1-alpha-D-[(1->4)-alpha-D-Glucosyl](n-1)-alpha-D-glucopyranoside. Reaction R01824.
6) 1-alpha-D-[(1->4)-alpha-D-Glucosyl](n-1)-alpha-D-glucopyranoside <=> alpha,alpha-Trehalose. Reaction R11256.

## Reaction sequence 16 (genes listed for only part of it)
1) Ammonia <=> L-Glutamine. Reaction R00253.
2) L-Glutamine <=> Carbamoyl phosphate. 2 ATP + L-Glutamine + HCO3- + H2O <=> 2 ADP + Orthophosphate + L-Glutamate + Carbamoyl phosphate (R00575, EC 6.3.5.5). Catalysed by carbamoyl-phosphate synthase large subunit: carB (NB640_01900); carbamoyl-phosphate synthase small subunit: carA (NB640_01905).
3) Carbamoyl phosphate <=> L-Citrulline. Carbamoyl phosphate + L-Ornithine <=> Orthophosphate + L-Citrulline (R01398, EC 2.1.3.3). Catalysed by ornithine carbamoyltransferase: argF (NB640_05795).
4) L-Citrulline <=> N-(L-Arginino)succinate. ATP + L-Citrulline + L-Aspartate <=> AMP + Diphosphate + N-(L-Arginino)succinate (R01954, EC 6.3.4.5). Catalysed by argininosuccinate synthase: NB640_05800.
5) N-(L-Arginino)succinate <=> L-Arginine. N-(L-Arginino)succinate <=> Fumarate + L-Arginine (R01086, EC 4.3.2.1). Catalysed by argininosuccinate lyase: argH (NB640_08060).
6) L-Arginine <=> CO2 + Ammonia. Reaction R13308.

## Reaction sequence 17 (genes listed for only part of it)
1) Dimethylallyl diphosphate + Isopentenyl diphosphate <=> Geranyl diphosphate. Dimethylallyl diphosphate + Isopentenyl diphosphate <=> Diphosphate + Geranyl diphosphate (R01658, EC 2.5.1.1). Catalysed by farnesyl diphosphate synthase: NB640_06535.
2) Geranyl diphosphate + Isopentenyl diphosphate <=> trans,trans-Farnesyl diphosphate. Geranyl diphosphate + Isopentenyl diphosphate <=> Diphosphate + trans,trans-Farnesyl diphosphate (R02003, EC 2.5.1.10). Catalysed by farnesyl diphosphate synthase: NB640_06535.
3) trans,trans-Farnesyl diphosphate + Isopentenyl diphosphate <=> Geranylgeranyl diphosphate. Reaction R02061.

## Further reactions
  Geranylgeranyl diphosphate <=> Prephytoene diphosphate. 2 Geranylgeranyl diphosphate <=> Diphosphate + Prephytoene diphosphate (R02065, EC 2.5.1.32). Catalysed by 15-cis-phytoene synthase: hpnD (NB640_00940).
  Prephytoene diphosphate <=> 15-cis-Phytoene. Prephytoene diphosphate <=> Diphosphate + 15-cis-Phytoene (R04218, EC 2.5.1.32). Catalysed by 15-cis-phytoene synthase: hpnD.
  L-Glutamate <=> L-Glutamyl-tRNA(Glu). tRNA(Glu) + L-Glutamate + ATP <=> L-Glutamyl-tRNA(Glu) + Diphosphate + AMP (R05578, EC 6.1.1.17). Catalysed by glutamyl-tRNA synthetase: gltX (NB640_03345).
  2-Phosphoglycolate <=> Glycolate. 2-Phosphoglycolate + H2O <=> Glycolate + Orthophosphate (R01334, EC 3.1.3.18). Catalysed by phosphoglycolate phosphatase: NB640_05390, NB640_12690.
  Glyoxylate + L-Glutamate <=> 2-Oxoglutarate + Glycine. Glycine + 2-Oxoglutarate <=> Glyoxylate + L-Glutamate (R00372, EC 2.6.1.44). Catalysed by alanine-glyoxylate transaminase / serine-glyoxylate transaminase / serine-pyruvate transaminase: NB640_05100.
  Glycine <=> L-Serine. 5,10-Methylenetetrahydrofolate + Glycine + H2O <=> Tetrahydrofolate + L-Serine (R00945, EC 2.1.2.1). Catalysed by glycine hydroxymethyltransferase: NB640_06240.
  L-Serine + Glyoxylate <=> Hydroxypyruvate + Glycine (R00588, EC 2.6.1.45). Catalysed by alanine-glyoxylate transaminase / serine-glyoxylate transaminase / serine-pyruvate transaminase: NB640_05100.
  Hydroxypyruvate <=> D-Glycerate. D-Glycerate + NAD+ <=> Hydroxypyruvate + NADH + H+ (R01388, EC 1.1.1.81). Catalysed by glyoxylate/hydroxypyruvate reductase: NB640_05550.
  Hydroxypyruvate <=> D-Glycerate. D-Glycerate + NADP+ <=> Hydroxypyruvate + NADPH + H+ (R01392, EC 1.1.1.79, 1.1.1.81). Catalysed by glyoxylate/hydroxypyruvate reductase: NB640_05550.

The pathway described above: Biosynthesis of secondary metabolites - Oxalobacter vibrioformis
KEGG pathway ovb01110
Class: Pathway map
